D-Glutamine and D-glutamate metabolism in Limosilactobacillus reuteri
Subsystem of Lactobacillus reuteri strain KLR2002 (Tjmoutinho/Lactobacillus), a genome-scale metabolic model of Limosilactobacillus reuteri. It holds 3 reactions and 3 genes.
The model file names no subsystems; reactions are grouped by the subsystem or pathway that their identifiers have in BiGG, VMH, KEGG or MetaCyc, so a group may be only a fragment of its pathway.

- L-Glutamate <-> D-Glutamate in the cytosol. glutamate racemase (EC 5.1.1.3), encoded by 1598_._296_._peg_._1750 or 1598_._296_._peg_._1686.
- ATP + D-Glutamate + UDP-N-acetylmuramoyl-L-alanine -> ADP + Phosphate + H+ + UDP-N-acetylmuramoyl-L-alanyl-D-glutamate in the cytosol. UDP-N-acetylmuramoyl-L-alanine:D-glutamate ligase(ADP-forming) (EC 6.3.2.9), encoded by 1598_._296_._peg_._594.
- ATP + L-Alanine + UDP-MurNAc -> ADP + Phosphate + H+ + UDP-N-acetylmuramoyl-L-alanine in the cytosol. UDP-N-acetylmuramate:L-alanine ligase (ADP-forming) (EC 6.3.2.8), no gene assigned.

Genes: 1598_._296_._peg_._594, 1598_._296_._peg_._1750, 1598_._296_._peg_._1686